ecKmarx (ecModels, model): Transport reactions (facilitated diffusion) (part 3 of 3)
Organism: an organism that the file does not name
339 reactions and 110 genes.

- H+ [cytoplasm] + L-proline [extracellular] -> H+ [extracellular] + L-proline [cytoplasm]. antiport: H+ vs L-proline [e]<=>[c], encoded by AQR1 or BAP3 or DIP5 or DTR1 or GAP1 or GNP1 or HIP1 or HOL1 or KLMA_10009 or KLMA_30001 or KLMA_50001 or KLMA_60558 or KLMA_70001 or MUP1 or MUP1 or QDR3 or SAM3 or TAT2 or TPO1 or TPO3 or VBA1 or fnx1 or fnx1.
- H+ [extracellular] + L-proline [cytoplasm] -> H+ [cytoplasm] + L-proline [extracellular]. antiport: H+ vs L-proline [e]<=>[c] (reversible), encoded by AQR1 or BAP3 or DIP5 or DTR1 or GAP1 or GNP1 or HIP1 or HOL1 or KLMA_10009 or KLMA_30001 or KLMA_50001 or KLMA_60558 or KLMA_70001 or MUP1 or MUP1 or QDR3 or SAM3 or TAT2 or TPO1 or TPO3 or VBA1 or fnx1 or fnx1.
- H+ [extracellular] + L-serine [extracellular] -> H+ [cytoplasm] + L-serine [cytoplasm]. symport: H+, L-serine [e]=>[c], encoded by AGP1 or AGP2 or AVT2 or AVT3 or AVT4 or AVT6 or AVT7 or BAP3 or BIO5 or BIO5 or BIO5 or CAN1 or DIP5 or GAP1 or GNP1 or HIP1 or HNM1 or LYP1 or MUP1 or MUP3 or PUT4 or PUT4 or SAM3 or SSY1 or SSY1 or TAT2 or TPO5 or UGA4 or UGA4 or UGA4 or mtr.
- L-serine [cytoplasm] + L-threonine [extracellular] -> L-serine [extracellular] + L-threonine [cytoplasm]. antiport: L-serine vs L-threonine [e]<=>[c], encoded by MUP1.
- H+ [cytoplasm] + L-serine [extracellular] -> H+ [extracellular] + L-serine [cytoplasm]. antiport: H+ vs L-serine [e]<=>[c], encoded by BAP3 or DIP5 or GAP1 or GNP1 or HIP1 or MUP1 or MUP1 or MUP3 or SAM3 or TAT2.
- H+ [extracellular] + L-serine [cytoplasm] -> H+ [cytoplasm] + L-serine [extracellular]. antiport: H+ vs L-serine [e]<=>[c] (reversible), encoded by BAP3 or DIP5 or GAP1 or GNP1 or HIP1 or MUP1 or MUP1 or MUP3 or SAM3 or TAT2.
- L-serine [extracellular] + L-threonine [cytoplasm] -> L-serine [cytoplasm] + L-threonine [extracellular]. antiport: L-serine vs L-threonine [e]<=>[c] (reversible), encoded by MUP1.
- H+ [extracellular] + L-threonine [extracellular] -> H+ [cytoplasm] + L-threonine [cytoplasm]. symport: H+, L-threonine [e]=>[c], encoded by AGP1 or AGP2 or AVT2 or AVT3 or AVT4 or AVT6 or AVT7 or BAP3 or BIO5 or BIO5 or BIO5 or CAN1 or DIP5 or GAP1 or GNP1 or HIP1 or HNM1 or LYP1 or MUP3 or PUT4 or PUT4 or SAM3 or SSY1 or SSY1 or TAT2 or TPO5 or UGA4 or UGA4 or UGA4 or mtr.
- H+ [mitochondrion] + L-threonine [cytoplasm] -> H+ [cytoplasm] + L-threonine [mitochondrion]. antiport: H+ vs L-threonine [c]<=>[m], encoded by AQR1 or ARN1 or ARN2 or ARN2 or ARN2 or DTR1 or GEX1 or HOL1 or KLMA_10009 or KLMA_30001 or KLMA_50001 or KLMA_50327 or KLMA_60558 or KLMA_70001 or MUP1 or MUP1 or MUP3 or QDR3 or SIT1 or TPO1 or TPO3 or VBA1 or fnx1 or fnx1.
- H+ [cytoplasm] + L-threonine [mitochondrion] -> H+ [mitochondrion] + L-threonine [cytoplasm]. antiport: H+ vs L-threonine [c]<=>[m] (reversible), encoded by AQR1 or ARN1 or ARN2 or ARN2 or ARN2 or DTR1 or GEX1 or HOL1 or KLMA_10009 or KLMA_30001 or KLMA_50001 or KLMA_50327 or KLMA_60558 or KLMA_70001 or MUP1 or MUP1 or MUP3 or QDR3 or SIT1 or TPO1 or TPO3 or VBA1 or fnx1 or fnx1.
- H+ [extracellular] + L-threonine [cytoplasm] -> H+ [cytoplasm] + L-threonine [extracellular]. antiport: H+ vs L-threonine [e]<=>[c], encoded by AQR1 or ARN1 or ARN2 or ARN2 or ARN2 or DTR1 or GEX1 or HOL1 or KLMA_10009 or KLMA_30001 or KLMA_50001 or KLMA_50327 or KLMA_60558 or KLMA_70001 or MUP1 or MUP1 or MUP3 or QDR3 or SIT1 or TPO1 or TPO3 or VBA1 or fnx1 or fnx1.
- H+ [cytoplasm] + L-threonine [extracellular] -> H+ [extracellular] + L-threonine [cytoplasm]. antiport: H+ vs L-threonine [e]<=>[c] (reversible), encoded by AQR1 or ARN1 or ARN2 or ARN2 or ARN2 or DTR1 or GEX1 or HOL1 or KLMA_10009 or KLMA_30001 or KLMA_50001 or KLMA_50327 or KLMA_60558 or KLMA_70001 or MUP1 or MUP1 or MUP3 or QDR3 or SIT1 or TPO1 or TPO3 or VBA1 or fnx1 or fnx1.
- H+ [extracellular] + L-tryptophan [extracellular] -> H+ [cytoplasm] + L-tryptophan [cytoplasm]. symport: H+, L-tryptophan [e]=>[c], encoded by AGP1 or AGP2 or AVT1 or AVT2 or AVT3 or AVT4 or AVT6 or AVT7 or BAP3 or BIO5 or BIO5 or BIO5 or CAN1 or DIP5 or GAP1 or GNP1 or HIP1 or HNM1 or LYP1 or MUP1 or MUP3 or PUT4 or PUT4 or SAM3 or SSY1 or SSY1 or TAT2 or TPO5 or UGA4 or UGA4 or UGA4 or mtr.
- H+ [extracellular] + L-tryptophan [cytoplasm] -> H+ [cytoplasm] + L-tryptophan [extracellular]. antiport: H+ vs L-tryptophan [e]<=>[c] (reversible), encoded by AQR1 or BAP3 or DIP5 or DTR1 or GAP1 or GNP1 or HIP1 or HOL1 or KLMA_10009 or KLMA_30001 or KLMA_50001 or KLMA_60558 or KLMA_70001 or MUP1 or MUP1 or MUP3 or QDR3 or SAM3 or TAT2 or TPO1 or TPO3 or VBA1 or fnx1 or fnx1.
- H+ [cytoplasm] + L-tryptophan [extracellular] -> H+ [extracellular] + L-tryptophan [cytoplasm]. antiport: H+ vs L-tryptophan [e]<=>[c], encoded by AQR1 or BAP3 or DIP5 or DTR1 or GAP1 or GNP1 or HIP1 or HOL1 or KLMA_10009 or KLMA_30001 or KLMA_50001 or KLMA_60558 or KLMA_70001 or MUP1 or MUP1 or MUP3 or QDR3 or SAM3 or TAT2 or TPO1 or TPO3 or VBA1 or fnx1 or fnx1.
- H+ [extracellular] + L-tyrosine [extracellular] -> H+ [cytoplasm] + L-tyrosine [cytoplasm]. symport: H+, L-tyrosine [e]=>[c], encoded by AGP1 or AGP2 or AVT1 or AVT2 or AVT3 or AVT4 or AVT6 or AVT7 or BAP3 or BIO5 or BIO5 or BIO5 or CAN1 or DIP5 or GAP1 or GNP1 or HIP1 or HNM1 or LYP1 or MUP1 or MUP3 or PUT4 or PUT4 or SAM3 or SSY1 or SSY1 or TAT2 or TPO5 or UGA4 or UGA4 or UGA4 or mtr.
- H+ [extracellular] + L-tyrosine [cytoplasm] -> H+ [cytoplasm] + L-tyrosine [extracellular]. antiport: H+ vs L-tyrosine [e]<=>[c] (reversible), encoded by AQR1 or BAP3 or DIP5 or DTR1 or GAP1 or GNP1 or HIP1 or HOL1 or KLMA_10009 or KLMA_30001 or KLMA_50001 or KLMA_60558 or KLMA_70001 or MUP1 or MUP1 or MUP3 or QDR3 or SAM3 or TAT2 or TPO1 or TPO3 or VBA1 or fnx1 or fnx1.
- H+ [cytoplasm] + L-tyrosine [extracellular] -> H+ [extracellular] + L-tyrosine [cytoplasm]. antiport: H+ vs L-tyrosine [e]<=>[c], encoded by AQR1 or BAP3 or DIP5 or DTR1 or GAP1 or GNP1 or HIP1 or HOL1 or KLMA_10009 or KLMA_30001 or KLMA_50001 or KLMA_60558 or KLMA_70001 or MUP1 or MUP1 or MUP3 or QDR3 or SAM3 or TAT2 or TPO1 or TPO3 or VBA1 or fnx1 or fnx1.
- H+ [extracellular] + L-valine [extracellular] -> H+ [cytoplasm] + L-valine [cytoplasm]. symport: H+, L-valine [e]=>[c], encoded by AGP1 or AGP2 or AVT2 or AVT3 or AVT4 or AVT6 or AVT7 or BAP3 or BIO5 or BIO5 or BIO5 or CAN1 or DIP5 or GAP1 or GNP1 or HIP1 or HNM1 or LYP1 or MUP1 or MUP3 or PUT4 or PUT4 or SAM3 or SSY1 or SSY1 or TAT2 or TPO5 or UGA4 or UGA4 or UGA4 or mtr.
- H+ [extracellular] + L-valine [cytoplasm] -> H+ [cytoplasm] + L-valine [extracellular]. antiport: H+ vs L-valine [e]<=>[c] (reversible), encoded by AQR1 or BAP3 or DIP5 or DTR1 or GAP1 or GNP1 or HIP1 or HOL1 or KLMA_10009 or KLMA_30001 or KLMA_50001 or KLMA_60558 or KLMA_70001 or MUP1 or MUP1 or QDR3 or SAM3 or TAT2 or TPO1 or TPO3 or VBA1 or fnx1 or fnx1.
- H+ [cytoplasm] + L-valine [extracellular] -> H+ [extracellular] + L-valine [cytoplasm]. antiport: H+ vs L-valine [e]<=>[c], encoded by AQR1 or BAP3 or DIP5 or DTR1 or GAP1 or GNP1 or HIP1 or HOL1 or KLMA_10009 or KLMA_30001 or KLMA_50001 or KLMA_60558 or KLMA_70001 or MUP1 or MUP1 or QDR3 or SAM3 or TAT2 or TPO1 or TPO3 or VBA1 or fnx1 or fnx1.
- H+ [extracellular] + lactose [extracellular] -> H+ [cytoplasm] + lactose [cytoplasm]. symport: H+, lactose [e]<=>[c], encoded by HGT1 or HGT1 or HGT1 or HGT1 or HXT14 or HXT15 or ITR2 or KHT2 or KHT2 or KHT2 or KLMA_20580 or LAC12 or LAC12 or LAC12 or LAC12 or PLT5 or RAG1 or RAG1 or SNF3 or STL1 or STL1 or ywtG or ywtG.
- H+ [cytoplasm] + lactose [cytoplasm] -> H+ [extracellular] + lactose [extracellular]. symport: H+, lactose [e]<=>[c] (reversible), encoded by HGT1 or HGT1 or HGT1 or HGT1 or HXT14 or HXT15 or ITR2 or KHT2 or KHT2 or KHT2 or KLMA_20580 or LAC12 or LAC12 or LAC12 or LAC12 or PLT5 or RAG1 or RAG1 or SNF3 or STL1 or STL1 or ywtG or ywtG.
- H+ [extracellular] + maltose [extracellular] -> H+ [cytoplasm] + maltose [cytoplasm]. symport: H+, maltose [e]<=>[c], encoded by HGT1 or HGT1 or HGT1 or HGT1 or HXT14 or HXT15 or ITR2 or KHT2 or KHT2 or KHT2 or KLMA_20580 or LAC12 or LAC12 or LAC12 or LAC12 or PLT5 or RAG1 or RAG1 or SNF3 or STL1 or STL1 or ywtG or ywtG.
- H+ [cytoplasm] + maltose [cytoplasm] -> H+ [extracellular] + maltose [extracellular]. symport: H+, maltose [e]<=>[c] (reversible), encoded by HGT1 or HGT1 or HGT1 or HGT1 or HXT14 or HXT15 or ITR2 or KHT2 or KHT2 or KHT2 or KLMA_20580 or LAC12 or LAC12 or LAC12 or LAC12 or PLT5 or RAG1 or RAG1 or SNF3 or STL1 or STL1 or ywtG or ywtG.
- H+ [extracellular] + myo-inositol [extracellular] -> H+ [cytoplasm] + myo-inositol [cytoplasm]. symport: H+, myo-inositol [e]<=>[c], encoded by ALG10 or HGT1 or HGT1 or HGT1 or HGT1 or HXT14 or HXT15 or ITR2 or KHT2 or KHT2 or KHT2 or KLMA_20402 or KLMA_20580 or KLMA_70050 or LAC12 or LAC12 or LAC12 or LAC12 or PLT5 or RAG1 or RAG1 or SNF3 or STL1 or STL1 or ywtG or ywtG.
- H+ [cytoplasm] + myo-inositol [cytoplasm] -> H+ [extracellular] + myo-inositol [extracellular]. symport: H+, myo-inositol [e]<=>[c] (reversible), encoded by ALG10 or HGT1 or HGT1 or HGT1 or HGT1 or HXT14 or HXT15 or ITR2 or KHT2 or KHT2 or KHT2 or KLMA_20402 or KLMA_20580 or KLMA_70050 or LAC12 or LAC12 or LAC12 or LAC12 or PLT5 or RAG1 or RAG1 or SNF3 or STL1 or STL1 or ywtG or ywtG.
- H+ [extracellular] + potassium [extracellular] -> H+ [cytoplasm] + potassium [cytoplasm]. symport: H+, potassium [e]<=>[c], encoded by TRK1.
- H+ [cytoplasm] + potassium [cytoplasm] -> H+ [extracellular] + potassium [extracellular]. symport: H+, potassium [e]<=>[c] (reversible), encoded by TRK1.
- H+ [extracellular] + pyridoxal [extracellular] -> H+ [cytoplasm] + pyridoxal [cytoplasm]. symport: H+, pyridoxal [e]=>[c], encoded by FCY2 or FCY2 or FCY2 or FCY2 or FCY2 or TPN1.
- H+ [extracellular] + pyridoxal [cytoplasm] -> H+ [cytoplasm] + pyridoxal [extracellular]. antiport: H+ vs pyridoxal [e]<=>[c], encoded by HOL1 or TPO1 or TPO3.
- H+ [cytoplasm] + pyridoxal [extracellular] -> H+ [extracellular] + pyridoxal [cytoplasm]. antiport: H+ vs pyridoxal [e]<=>[c] (reversible), encoded by HOL1 or TPO1 or TPO3.
- H+ [extracellular] + pyridoxine [extracellular] -> H+ [cytoplasm] + pyridoxine [cytoplasm]. symport: H+, pyridoxal [e]=>[c], encoded by FCY2 or FCY2 or FCY2 or FCY2 or FCY2 or TPN1.
- H+ [extracellular] + pyridoxine [cytoplasm] -> H+ [cytoplasm] + pyridoxine [extracellular]. antiport: H+ vs pyridoxine [e]<=>[c], encoded by HOL1 or TPO1 or TPO3.
- H+ [cytoplasm] + pyridoxine [extracellular] -> H+ [extracellular] + pyridoxine [cytoplasm]. antiport: H+ vs pyridoxine [e]<=>[c] (reversible), encoded by HOL1 or TPO1 or TPO3.
- H+ [cytoplasm] + pyruvate [cytoplasm] -> H+ [mitochondrion] + pyruvate [mitochondrion]. symport: H+, pyruvate [c]<=>[m], encoded by FMP37.
- H+ [mitochondrion] + pyruvate [mitochondrion] -> H+ [cytoplasm] + pyruvate [cytoplasm]. symport: H+, pyruvate [c]<=>[m] (reversible), encoded by FMP37.
- H+ [cytoplasm] + pyruvate [cytoplasm] -> H+ [extracellular] + pyruvate [extracellular]. symport: H+, pyruvate [e]<=>[c] (reversible), encoded by JEN1 or JEN1 or MCH2 or MCH2 or MCH2.
- H+ [extracellular] + pyruvate [extracellular] -> H+ [cytoplasm] + pyruvate [cytoplasm]. symport: H+, pyruvate [e]<=>[c], encoded by JEN1 or JEN1 or MCH2 or MCH2 or MCH2.
- H+ [extracellular] + ribitol [extracellular] -> H+ [cytoplasm] + ribitol [cytoplasm]. symport: H+, ribitol [e]<=>[c], encoded by HGT1 or HGT1 or HGT1 or HGT1 or HXT14 or HXT15 or ITR2 or KHT2 or KHT2 or KHT2 or KLMA_20402 or KLMA_20580 or KLMA_70050 or LAC12 or LAC12 or LAC12 or LAC12 or PLT5 or RAG1 or RAG1 or SNF3 or STL1 or STL1 or ywtG or ywtG.
- H+ [cytoplasm] + ribitol [cytoplasm] -> H+ [extracellular] + ribitol [extracellular]. symport: H+, ribitol [e]<=>[c] (reversible), encoded by HGT1 or HGT1 or HGT1 or HGT1 or HXT14 or HXT15 or ITR2 or KHT2 or KHT2 or KHT2 or KLMA_20402 or KLMA_20580 or KLMA_70050 or LAC12 or LAC12 or LAC12 or LAC12 or PLT5 or RAG1 or RAG1 or SNF3 or STL1 or STL1 or ywtG or ywtG.
- H+ [extracellular] + sucrose [extracellular] -> H+ [cytoplasm] + sucrose [cytoplasm]. symport: H+, sucrose [e]<=>[c], encoded by HGT1 or HGT1 or HGT1 or HGT1 or HXT14 or HXT15 or ITR2 or KHT2 or KHT2 or KHT2 or KLMA_20580 or PLT5 or RAG1 or RAG1 or SNF3 or ywtG.
- H+ [cytoplasm] + sucrose [cytoplasm] -> H+ [extracellular] + sucrose [extracellular]. symport: H+, sucrose [e]<=>[c] (reversible), encoded by HGT1 or HGT1 or HGT1 or HGT1 or HXT14 or HXT15 or ITR2 or KHT2 or KHT2 or KHT2 or KLMA_20580 or PLT5 or RAG1 or RAG1 or SNF3 or ywtG.
- H+ [extracellular] + sulphate [extracellular] -> H+ [cytoplasm] + sulphate [cytoplasm]. symport: H+, sulphate [e]=>[c], encoded by KLMA_70436 or SUL2.
- bicarbonate [extracellular] + sulphate [cytoplasm] -> bicarbonate [cytoplasm] + sulphate [extracellular]. antiport: bicarbonate, sulphate [c]<=>[e] (reversible), encoded by KLMA_70436 or SUL2.
- bicarbonate [cytoplasm] + sulphate [extracellular] -> bicarbonate [extracellular] + sulphate [cytoplasm]. antiport: bicarbonate, sulphate [c]<=>[e], encoded by KLMA_70436 or SUL2.
- formate [extracellular] + sulphate [cytoplasm] -> formate [cytoplasm] + sulphate [extracellular]. antiport: formate, sulphate [c]<=>[e] (reversible), encoded by KLMA_70436 or SUL2.
- formate [cytoplasm] + sulphate [extracellular] -> formate [extracellular] + sulphate [cytoplasm]. antiport: formate, sulphate [c]<=>[e], encoded by KLMA_70436 or SUL2.
- H+ [extracellular] + sulphate [cytoplasm] -> H+ [cytoplasm] + sulphate [extracellular]. antiport: H+ vs sulphate [e]<=>[c] (reversible), encoded by AAC or FLX1 or OAC1 or ODC2 or TPC1 or mcfL.
- H+ [cytoplasm] + sulphate [extracellular] -> H+ [extracellular] + sulphate [cytoplasm]. antiport: H+ vs sulphate [e]<=>[c], encoded by AAC or FLX1 or OAC1 or ODC2 or TPC1 or mcfL.
- H+ [extracellular] + thiamine [extracellular] -> H+ [cytoplasm] + thiamine [cytoplasm]. symport: H+, thiamine [e]<=>[c], encoded by BIO5 or BIO5 or BIO5 or FUI1 or FUR4 or HNM1 or THI72 or THI72 or THI72 or UGA4 or UGA4 or UGA4.
- H+ [extracellular] + thiamine [cytoplasm] -> H+ [cytoplasm] + thiamine [extracellular]. antiport: H+ vs thiamine [e]<=>[c], encoded by ARN1 or ARN2 or ARN2 or ARN2 or GEX1 or HOL1 or KLMA_50327 or QDR3 or SIT1 or TPO1 or TPO3 or VBA1 or fnx1 or fnx1.
- H+ [cytoplasm] + thiamine [extracellular] -> H+ [extracellular] + thiamine [cytoplasm]. antiport: H+ vs thiamine [e]<=>[c] (reversible), encoded by ARN1 or ARN2 or ARN2 or ARN2 or GEX1 or HOL1 or KLMA_50327 or QDR3 or SIT1 or TPO1 or TPO3 or VBA1 or fnx1 or fnx1.
- H+ [cytoplasm] + thiamine [cytoplasm] -> H+ [extracellular] + thiamine [extracellular]. symport: H+, thiamine [e]<=>[c] (reversible), encoded by BIO5 or BIO5 or BIO5 or FUI1 or FUR4 or HNM1 or THI72 or THI72 or THI72 or UGA4 or UGA4 or UGA4.
- H+ [extracellular] + trehalose [extracellular] -> H+ [cytoplasm] + trehalose [cytoplasm]. symport: H+, trehalose [e]<=>[c], encoded by HGT1 or HGT1 or HGT1 or HGT1 or HXT14 or HXT15 or KHT2 or KHT2 or KHT2 or KLMA_20580 or PLT5 or RAG1 or RAG1 or SNF3 or ywtG.
- H+ [cytoplasm] + trehalose [cytoplasm] -> H+ [extracellular] + trehalose [extracellular]. symport: H+, trehalose [e]<=>[c] (reversible), encoded by HGT1 or HGT1 or HGT1 or HGT1 or HXT14 or HXT15 or KHT2 or KHT2 or KHT2 or KLMA_20580 or PLT5 or RAG1 or RAG1 or SNF3 or ywtG.
- H+ [extracellular] + uracil [extracellular] -> H+ [cytoplasm] + uracil [cytoplasm]. symport: H+, uracil [e]=>[c], encoded by FUI1 or FUR4 or THI72 or THI72 or THI72 or uapC.
- H+ [extracellular] + uracil [cytoplasm] -> H+ [cytoplasm] + uracil [extracellular]. antiport: H+ vs uracil [e]<=>[c], encoded by AQR1 or ARN1 or ARN2 or ARN2 or ARN2 or DTR1 or GEX1 or HOL1 or KLMA_10009 or KLMA_30001 or KLMA_50001 or KLMA_50327 or KLMA_60558 or KLMA_70001 or QDR3 or SIT1 or TPO1 or TPO3 or VBA1 or fnx1 or fnx1.
- H+ [cytoplasm] + uracil [extracellular] -> H+ [extracellular] + uracil [cytoplasm]. antiport: H+ vs uracil [e]<=>[c] (reversible), encoded by AQR1 or ARN1 or ARN2 or ARN2 or ARN2 or DTR1 or GEX1 or HOL1 or KLMA_10009 or KLMA_30001 or KLMA_50001 or KLMA_50327 or KLMA_60558 or KLMA_70001 or QDR3 or SIT1 or TPO1 or TPO3 or VBA1 or fnx1 or fnx1.
- H+ [extracellular] + xylitol [extracellular] -> H+ [cytoplasm] + xylitol [cytoplasm]. symport: H+, xylitol [e]<=>[c], encoded by HGT1 or HGT1 or HGT1 or HGT1 or HXT14 or HXT15 or ITR2 or KHT2 or KHT2 or KHT2 or KLMA_20402 or KLMA_20580 or KLMA_70050 or LAC12 or LAC12 or LAC12 or LAC12 or PLT5 or RAG1 or RAG1 or SNF3 or STL1 or STL1 or ywtG or ywtG.
- H+ [cytoplasm] + xylitol [cytoplasm] -> H+ [extracellular] + xylitol [extracellular]. symport: H+, xylitol [e]<=>[c] (reversible), encoded by HGT1 or HGT1 or HGT1 or HGT1 or HXT14 or HXT15 or ITR2 or KHT2 or KHT2 or KHT2 or KLMA_20402 or KLMA_20580 or KLMA_70050 or LAC12 or LAC12 or LAC12 or LAC12 or PLT5 or RAG1 or RAG1 or SNF3 or STL1 or STL1 or ywtG or ywtG.
- H+ [extracellular] + putrescine [extracellular] -> H+ [cytoplasm] + putrescine [cytoplasm]. symport: putrescine, H+ [e]=>[c], encoded by AGP1 or AGP2 or AVT2 or AVT3 or AVT4 or AVT6 or AVT7 or BAP3 or BIO5 or BIO5 or BIO5 or CAN1 or DIP5 or GAP1 or GNP1 or HIP1 or HNM1 or LYP1 or MUP1 or PUT4 or PUT4 or SAM3 or SSY1 or SSY1 or TAT2 or TPO5 or UGA4 or UGA4 or UGA4.
- H+ [extracellular] + putrescine [cytoplasm] -> H+ [cytoplasm] + putrescine [extracellular]. antiport: H+, putrescine [e]<=>[c], encoded by DTR1 or QDR3 or TPO1 or TPO3 or TPO5.
- H+ [cytoplasm] + putrescine [extracellular] -> H+ [extracellular] + putrescine [cytoplasm]. antiport: H+, putrescine [e]<=>[c] (reversible), encoded by DTR1 or QDR3 or TPO1 or TPO3 or TPO5.
- H+ [extracellular] + spermidine [extracellular] -> H+ [cytoplasm] + spermidine [cytoplasm]. symport: spermidine, H+ [e]=>[c], encoded by AGP1 or AGP2 or AVT2 or AVT3 or AVT4 or AVT6 or AVT7 or BAP3 or BIO5 or BIO5 or BIO5 or CAN1 or DIP5 or GAP1 or GNP1 or HIP1 or HNM1 or LYP1 or MUP1 or PUT4 or PUT4 or SAM3 or SSY1 or SSY1 or TAT2 or TPO5 or UGA4 or UGA4 or UGA4.
- H+ [extracellular] + spermidine [cytoplasm] -> H+ [cytoplasm] + spermidine [extracellular]. antiport: H+, spermidine [e]<=>[c], encoded by DTR1 or QDR3 or TPO1 or TPO3 or TPO5.
- H+ [cytoplasm] + spermidine [extracellular] -> H+ [extracellular] + spermidine [cytoplasm]. antiport: H+, spermidine [e]<=>[c] (reversible), encoded by DTR1 or QDR3 or TPO1 or TPO3 or TPO5.
- H+ [extracellular] + spermine [extracellular] -> H+ [cytoplasm] + spermine [cytoplasm]. symport: spermine, H+ [e]=>[c], encoded by AGP1 or AGP2 or AVT2 or AVT3 or AVT4 or AVT6 or AVT7 or BAP3 or BIO5 or BIO5 or BIO5 or CAN1 or DIP5 or GAP1 or GNP1 or HIP1 or HNM1 or LYP1 or MUP1 or PUT4 or PUT4 or SAM3 or SSY1 or SSY1 or TAT2 or TPO5 or UGA4 or UGA4 or UGA4.
- H+ [extracellular] + spermine [cytoplasm] -> H+ [cytoplasm] + spermine [extracellular]. antiport: spermine, H+ [e]<=>[c] (reversible), encoded by DTR1 or QDR3 or TPO1 or TPO3 or TPO5.
- H+ [cytoplasm] + spermine [extracellular] -> H+ [extracellular] + spermine [cytoplasm]. antiport: spermine, H+ [e]<=>[c], encoded by DTR1 or QDR3 or TPO1 or TPO3 or TPO5.
- (R)-carnitine [cytoplasm] + H+ [mitochondrion] -> (R)-carnitine [mitochondrion] + H+ [cytoplasm]. antiport: (R)-carnitine vs H+ [c]<=>[m], encoded by AAC or FLX1 or KLMA_80106 or MRS4 or OAC1 or ODC2 or PET8 or TPC1 or YIA6 or mcfL.
- (R)-carnitine [mitochondrion] + H+ [cytoplasm] -> (R)-carnitine [cytoplasm] + H+ [mitochondrion]. antiport: (R)-carnitine vs H+ [c]<=>[m] (reversible), encoded by AAC or FLX1 or KLMA_80106 or MRS4 or OAC1 or ODC2 or PET8 or TPC1 or YIA6 or mcfL.
- 2-oxoadipic acid [cytoplasm] + H+ [mitochondrion] -> 2-oxoadipic acid [mitochondrion] + H+ [cytoplasm]. antiport: 2-oxoadipic acid vs H+ [c]<=>[m], encoded by AAC or FLX1 or MRS4 or OAC1 or ODC2 or PET8 or TPC1 or mcfL.
- 2-oxoadipic acid [mitochondrion] + H+ [cytoplasm] -> 2-oxoadipic acid [cytoplasm] + H+ [mitochondrion]. antiport: 2-oxoadipic acid vs H+ [c]<=>[m] (reversible), encoded by AAC or FLX1 or MRS4 or OAC1 or ODC2 or PET8 or TPC1 or mcfL.
- acetate [cytoplasm] + H+ [extracellular] -> acetate [extracellular] + H+ [cytoplasm]. antiport: acetate vs H+ [c]<=>[e], encoded by ARN1 or ARN2 or ARN2 or ARN2 or GEX1 or SIT1 or VBA1 or fnx1 or fnx1.
- acetate [extracellular] + H+ [cytoplasm] -> acetate [cytoplasm] + H+ [extracellular]. antiport: acetate vs H+ [c]<=>[e] (reversible), encoded by ARN1 or ARN2 or ARN2 or ARN2 or GEX1 or SIT1 or VBA1 or fnx1 or fnx1.
- adenosine [cytoplasm] + H+ [extracellular] -> adenosine [extracellular] + H+ [cytoplasm]. antiport: adenosine vs H+ [c]<=>[e], encoded by AQR1 or ARN1 or ARN2 or ARN2 or ARN2 or DTR1 or GEX1 or HOL1 or KLMA_10009 or KLMA_30001 or KLMA_50001 or KLMA_50327 or KLMA_60558 or KLMA_70001 or QDR3 or SIT1 or TPO1 or TPO3 or VBA1 or fnx1 or fnx1.
- adenosine [extracellular] + H+ [cytoplasm] -> adenosine [cytoplasm] + H+ [extracellular]. antiport: adenosine vs H+ [c]<=>[e] (reversible), encoded by AQR1 or ARN1 or ARN2 or ARN2 or ARN2 or DTR1 or GEX1 or HOL1 or KLMA_10009 or KLMA_30001 or KLMA_50001 or KLMA_50327 or KLMA_60558 or KLMA_70001 or QDR3 or SIT1 or TPO1 or TPO3 or VBA1 or fnx1 or fnx1.
- CDP [mitochondrion] + CTP [cytoplasm] -> CDP [cytoplasm] + CTP [mitochondrion]. antiport: CDP vs CTP [m]<=>[c], encoded by FLX1 or OAC1 or PMP47A or YIA6 or mcfL.
- CDP [cytoplasm] + CTP [mitochondrion] -> CDP [mitochondrion] + CTP [cytoplasm]. antiport: CDP vs CTP [m]<=>[c] (reversible), encoded by FLX1 or OAC1 or PMP47A or YIA6 or mcfL.
- dTDP [mitochondrion] + dTTP [cytoplasm] -> dTDP [cytoplasm] + dTTP [mitochondrion]. antiport: dTDP vs dTTP [m]<=>[c], encoded by FLX1 or OAC1 or PMP47A or YIA6 or mcfL.
- dTDP [cytoplasm] + dTTP [extracellular] -> dTDP [extracellular] + dTTP [cytoplasm]. antiport: dTTP vs dTDP [e]<=>[c], encoded by FLX1 or OAC1 or PMP47A or mcfL.
- dTDP [extracellular] + dTTP [cytoplasm] -> dTDP [cytoplasm] + dTTP [extracellular]. antiport: dTTP vs dTDP [e]<=>[c] (reversible), encoded by FLX1 or OAC1 or PMP47A or mcfL.
- dTDP [cytoplasm] + dTTP [mitochondrion] -> dTDP [mitochondrion] + dTTP [cytoplasm]. antiport: dTDP vs dTTP [m]<=>[c] (reversible), encoded by FLX1 or OAC1 or PMP47A or YIA6 or mcfL.
- dTMP [extracellular] + dTTP [cytoplasm] -> dTMP [cytoplasm] + dTTP [extracellular]. antiport: dTTP vs dTMP [e]<=>[c] (reversible), encoded by FLX1 or OAC1 or PMP47A or mcfL.
- dTMP [cytoplasm] + dTTP [extracellular] -> dTMP [extracellular] + dTTP [cytoplasm]. antiport: dTTP vs dTMP [e]<=>[c], encoded by FLX1 or OAC1 or PMP47A or mcfL.
- ethanol [cytoplasm] + H+ [extracellular] -> ethanol [extracellular] + H+ [cytoplasm]. antiport: ethanol vs H+ [e]<=>[c], encoded by AQR1 or ARN1 or ARN2 or ARN2 or ARN2 or DTR1 or GEX1 or HOL1 or KLMA_10009 or KLMA_30001 or KLMA_50001 or KLMA_50327 or KLMA_60558 or KLMA_70001 or QDR3 or SIT1 or TPO1 or TPO3 or VBA1 or fnx1 or fnx1.
- ethanol [extracellular] + H+ [cytoplasm] -> ethanol [cytoplasm] + H+ [extracellular]. antiport: ethanol vs H+ [e]<=>[c] (reversible), encoded by AQR1 or ARN1 or ARN2 or ARN2 or ARN2 or DTR1 or GEX1 or HOL1 or KLMA_10009 or KLMA_30001 or KLMA_50001 or KLMA_50327 or KLMA_60558 or KLMA_70001 or QDR3 or SIT1 or TPO1 or TPO3 or VBA1 or fnx1 or fnx1.
- folate [cytoplasm] + H+ [extracellular] -> folate [extracellular] + H+ [cytoplasm]. antiport: folate vs H+ [e]<=>[c], encoded by AAC or FLX1 or KLMA_80106 or MRS4 or OAC1 or ODC2 or PET8 or PMP47A or TPC1 or mcfL.
- folate [extracellular] + H+ [cytoplasm] -> folate [cytoplasm] + H+ [extracellular]. antiport: folate vs H+ [e]<=>[c] (reversible), encoded by AAC or FLX1 or KLMA_80106 or MRS4 or OAC1 or ODC2 or PET8 or PMP47A or TPC1 or mcfL.
- H+ [cytoplasm] + histamine [extracellular] -> H+ [extracellular] + histamine [cytoplasm]. antiport: H+ vs histamine [e]<=>[c], encoded by ARN1 or ARN2 or ARN2 or ARN2 or GEX1 or KLMA_20580 or SIT1 or VBA1 or fnx1 or fnx1.
- H+ [extracellular] + histamine [cytoplasm] -> H+ [cytoplasm] + histamine [extracellular]. antiport: H+ vs histamine [e]<=>[c] (reversible), encoded by ARN1 or ARN2 or ARN2 or ARN2 or GEX1 or KLMA_20580 or SIT1 or VBA1 or fnx1 or fnx1.
- H+ [extracellular] + L-homoserine [cytoplasm] -> H+ [cytoplasm] + L-homoserine [extracellular]. antiport: H+ vs L-homoserine [e]<=>[c], encoded by AQR1 or DTR1 or QDR3.
- H+ [cytoplasm] + L-homoserine [extracellular] -> H+ [extracellular] + L-homoserine [cytoplasm]. antiport: H+ vs L-homoserine [e]<=>[c] (reversible), encoded by AQR1 or DTR1 or QDR3.
- H+ [extracellular] + laurate [cytoplasm] -> H+ [cytoplasm] + laurate [extracellular]. antiport: H+ vs laurate [e]<=>[c], encoded by fnx1 or fnx1.
- H+ [cytoplasm] + laurate [extracellular] -> H+ [extracellular] + laurate [cytoplasm]. antiport: H+ vs laurate [e]<=>[c] (reversible), encoded by fnx1 or fnx1.
- H+ [extracellular] + linoleate [cytoplasm] -> H+ [cytoplasm] + linoleate [extracellular]. antiport: H+ vs linoleate [e]<=>[c], encoded by fnx1 or fnx1.
- H+ [cytoplasm] + linoleate [extracellular] -> H+ [extracellular] + linoleate [cytoplasm]. antiport: H+ vs linoleate [e]<=>[c] (reversible), encoded by fnx1 or fnx1.
- H+ [extracellular] + nicotinate [extracellular] -> H+ [cytoplasm] + nicotinate [cytoplasm]. antiport: H+ vs nicotinate [e]<=>[c], encoded by AQR1 or DAL5 or DAL5 or DTR1 or FEN2 or FEN2 or HOL1 or JEN1 or KLMA_10009 or KLMA_20284 or KLMA_30001 or KLMA_30601 or KLMA_30672 or KLMA_40006 or KLMA_50001 or KLMA_50121 or KLMA_60558 or KLMA_70001 or QDR3 or SEO1 or THI73 or TNA1 or TPO1 or TPO3 or VBA1 or YCT1 or YCT1 or fnx1 or fnx1.
- H+ [cytoplasm] + nicotinate [cytoplasm] -> H+ [extracellular] + nicotinate [extracellular]. antiport: H+ vs nicotinate [e]<=>[c] (reversible), encoded by AQR1 or DAL5 or DAL5 or DTR1 or FEN2 or FEN2 or HOL1 or JEN1 or KLMA_10009 or KLMA_20284 or KLMA_30001 or KLMA_30601 or KLMA_30672 or KLMA_40006 or KLMA_50001 or KLMA_50121 or KLMA_60558 or KLMA_70001 or QDR3 or SEO1 or THI73 or TNA1 or TPO1 or TPO3 or VBA1 or YCT1 or YCT1 or fnx1 or fnx1.
- H+ [extracellular] + nitric oxide [cytoplasm] -> H+ [cytoplasm] + nitric oxide [extracellular]. antiport: H+ vs nitric oxide [e]<=>[c], encoded by AQR1 or ARN1 or ARN2 or ARN2 or ARN2 or DTR1 or GEX1 or HOL1 or KLMA_10009 or KLMA_30001 or KLMA_50001 or KLMA_50327 or KLMA_60558 or KLMA_70001 or QDR3 or SIT1 or TPO1 or TPO3 or VBA1 or fnx1 or fnx1.
- H+ [cytoplasm] + nitric oxide [extracellular] -> H+ [extracellular] + nitric oxide [cytoplasm]. antiport: H+ vs nitric oxide [e]<=>[c] (reversible), encoded by AQR1 or ARN1 or ARN2 or ARN2 or ARN2 or DTR1 or GEX1 or HOL1 or KLMA_10009 or KLMA_30001 or KLMA_50001 or KLMA_50327 or KLMA_60558 or KLMA_70001 or QDR3 or SIT1 or TPO1 or TPO3 or VBA1 or fnx1 or fnx1.
- H+ [mitochondrion] + O-acetylcarnitine [cytoplasm] -> H+ [cytoplasm] + O-acetylcarnitine [mitochondrion]. antiport: H+ vs O-acetylcarnitine [c]<=>[m], encoded by AAC or FLX1 or KLMA_80106 or MRS4 or OAC1 or ODC2 or PET8 or TPC1 or YIA6 or mcfL.
- H+ [cytoplasm] + O-acetylcarnitine [mitochondrion] -> H+ [mitochondrion] + O-acetylcarnitine [cytoplasm]. antiport: H+ vs O-acetylcarnitine [c]<=>[m] (reversible), encoded by AAC or FLX1 or KLMA_80106 or MRS4 or OAC1 or ODC2 or PET8 or TPC1 or YIA6 or mcfL.
- H+ [extracellular] + oleate [cytoplasm] -> H+ [cytoplasm] + oleate [extracellular]. antiport: H+ vs oleate [e]<=>[c], encoded by fnx1 or fnx1.
- H+ [cytoplasm] + oleate [extracellular] -> H+ [extracellular] + oleate [cytoplasm]. antiport: H+ vs oleate [e]<=>[c] (reversible), encoded by fnx1 or fnx1.
- H+ [extracellular] + palmitoleate [cytoplasm] -> H+ [cytoplasm] + palmitoleate [extracellular]. antiport: H+ vs palmitoleate [e]<=>[c], encoded by fnx1 or fnx1.
- H+ [cytoplasm] + palmitoleate [extracellular] -> H+ [extracellular] + palmitoleate [cytoplasm]. antiport: H+ vs palmitoleate [e]<=>[c] (reversible), encoded by fnx1 or fnx1.
- H+ [extracellular] + vitamin D2 [cytoplasm] -> H+ [cytoplasm] + vitamin D2 [extracellular]. antiport: H+ vs vitamin D2 [e]<=>[c], encoded by AQR1 or ARN1 or ARN2 or ARN2 or ARN2 or DTR1 or GEX1 or HOL1 or KLMA_10009 or KLMA_30001 or KLMA_50001 or KLMA_50327 or KLMA_60558 or KLMA_70001 or QDR3 or SIT1 or TPO1 or TPO3 or VBA1 or fnx1 or fnx1.
- H+ [cytoplasm] + vitamin D2 [extracellular] -> H+ [extracellular] + vitamin D2 [cytoplasm]. antiport: H+ vs vitamin D2 [e]<=>[c] (reversible), encoded by AQR1 or ARN1 or ARN2 or ARN2 or ARN2 or DTR1 or GEX1 or HOL1 or KLMA_10009 or KLMA_30001 or KLMA_50001 or KLMA_50327 or KLMA_60558 or KLMA_70001 or QDR3 or SIT1 or TPO1 or TPO3 or VBA1 or fnx1 or fnx1.
- IDP [mitochondrion] + ITP [cytoplasm] -> IDP [cytoplasm] + ITP [mitochondrion]. antiport: IDP vs ITP [c]<=>[e], encoded by ODC2 or PET8.
- IDP [cytoplasm] + ITP [mitochondrion] -> IDP [mitochondrion] + ITP [cytoplasm]. antiport: IDP vs ITP [c]<=>[e] (reversible), encoded by ODC2 or PET8.
- UDP [mitochondrion] + UTP [cytoplasm] -> UDP [cytoplasm] + UTP [mitochondrion]. antiport: UDP vs UTP [m]<=>[c], encoded by FLX1 or OAC1 or PMP47A or YIA6 or mcfL.
- UDP [cytoplasm] + UTP [mitochondrion] -> UDP [mitochondrion] + UTP [cytoplasm]. antiport: UDP vs UTP [m]<=>[c] (reversible), encoded by FLX1 or OAC1 or PMP47A or YIA6 or mcfL.
- UMP [mitochondrion] + UTP [cytoplasm] -> UMP [cytoplasm] + UTP [mitochondrion]. antiport: UMP vs UTP [m]<=>[c], encoded by FLX1 or OAC1 or PMP47A or YIA6 or mcfL.
- UMP [cytoplasm] + UTP [mitochondrion] -> UMP [mitochondrion] + UTP [cytoplasm]. antiport: UMP vs UTP [m]<=>[c] (reversible), encoded by FLX1 or OAC1 or PMP47A or YIA6 or mcfL.